One subsystem of blankName (saracardoso/Metabolic_Models), a genome-scale metabolic model of Homo sapiens: 74 reactions and 66 genes.

reaction | equation | compartment | EC | gene rule | PMID
MAR00453 | glyceraldehyde + H+ + NADPH → glycerol + NADP+ | cytosol | 1.1.1.1, 1.1.1.2, 1.1.1.21, 1.1.1.72 | AKR1B1 or AKR1A1 or ADH6 or ADH1A or ADH7 or ADH1B or ADH5 or AKR1B10 or ADH4 or ADH1C | 11716357, 6753936, 6815419, 8916913, 9693960 Closed in the default model.
MAR00456 | glyceraldehyde + H2O + NAD+ → glycerate + 2 H+ + NADH | cytosol | 1.2.1.3 | ALDH3A2 or ALDH2 or ALDH1B1 or ALDH9A1 or ALDH7A1 | 12705826, 170276, 6189823, 6285247, 8155713 Closed in the default model.
MAR00458 | glycerol + NADP+ → glyceraldehyde + H+ + NADPH | mitochondria | 1.1.1.1, 1.1.1.2, 1.1.1.21, 1.1.1.72 | AKR1B1 or AKR1A1 or ADH6 or ADH1A or ADH7 or ADH1B or ADH5 or AKR1B10 or ADH4 or ADH1C | 11716357, 6753936, 6815419, 8916913, 9693960 Closed in the default model.
MAR00459 | glyceraldehyde + H2O + NAD+ → glycerate + 2 H+ + NADH | mitochondria | 1.2.1.3 | ALDH3A2 or ALDH2 or ALDH1B1 or ALDH9A1 or ALDH7A1 | 12705826, 170276, 6189823, 6285247, 8155713 Closed in the default model.
MAR00486 | lauroyl-CoA + sn-glycerol-3-phosphate → 1-acylglycerol-3P-laur + CoA | cytosol | 2.3.1.15 | GPAM or GPAT3 or GPAT4 or GPAT2 | 12573444, 17170135, 17389595 Closed in the default model.
MAR00487 | sn-glycerol-3-phosphate + tridecanoyl-CoA → 1-acylglycerol-3P-tridec + CoA | cytosol | 2.3.1.15 | GPAM or GPAT3 or GPAT4 or GPAT2 | 12573444, 17170135, 17389595 Closed in the default model.
MAR00488 | myristoyl-CoA + sn-glycerol-3-phosphate → 1-acylglycerol-3P-myrist + CoA | cytosol | 2.3.1.15 | GPAM or GPAT3 or GPAT4 or GPAT2 | 12573444, 17170135, 17389595 Closed in the default model.
MAR00489 | (9E)-tetradecenoyl-CoA + sn-glycerol-3-phosphate → 1-acylglycerol-3P-9-tetrade + CoA | cytosol | 2.3.1.15 | GPAM or GPAT3 or GPAT4 or GPAT2 | 12573444, 17170135, 17389595 Closed in the default model.
MAR00490 | (7Z)-tetradecenoyl-CoA + sn-glycerol-3-phosphate → 1-acylglycerol-3P-7-tetrade + CoA | cytosol | 2.3.1.15 | GPAM or GPAT3 or GPAT4 or GPAT2 | 12573444, 17170135, 17389595 Closed in the default model.
MAR00491 | 5-tetradecenoyl-CoA + sn-glycerol-3-phosphate → 1-acylglycerol-3P-5-tetrade + CoA | cytosol | 2.3.1.15 | GPAM or GPAT3 or GPAT4 or GPAT2 | 12573444, 17170135, 17389595 Closed in the default model.
MAR00492 | pentadecanoyl-CoA + sn-glycerol-3-phosphate → 1-acylglycerol-3P-pentade + CoA | cytosol | 2.3.1.15 | GPAM or GPAT3 or GPAT4 or GPAT2 | 12573444, 17170135, 17389595 Closed in the default model.
MAR00493 | palmitoyl-CoA + sn-glycerol-3-phosphate → 1-acylglycerol-3P-palm + CoA | cytosol | 2.3.1.15 | GPAM or GPAT3 or GPAT4 or GPAT2 | 12573444, 17170135, 17389595 Closed in the default model.
MAR00494 | palmitoleoyl-CoA + sn-glycerol-3-phosphate → 1-acylglycerol-3P-palmn + CoA | cytosol | 2.3.1.15 | GPAM or GPAT3 or GPAT4 or GPAT2 | 12573444, 17170135, 17389595 Closed in the default model.
MAR00495 | 7-hexadecenoyl-CoA + sn-glycerol-3-phosphate → 1-acylglycerol-3P-7-hexade + CoA | cytosol | 2.3.1.15 | GPAM or GPAT3 or GPAT4 or GPAT2 | 12573444, 17170135, 17389595 Closed in the default model.
MAR00496 | heptadecanoyl-CoA + sn-glycerol-3-phosphate → 1-acylglycerol-3P-heptade + CoA | cytosol | 2.3.1.15 | GPAM or GPAT3 or GPAT4 or GPAT2 | 12573444, 17170135, 17389595 Closed in the default model.
MAR00497 | (10Z)-heptadecenoyl-CoA + sn-glycerol-3-phosphate → 1-acylglycerol-3P-10-heptade + CoA | cytosol | 2.3.1.15 | GPAM or GPAT3 or GPAT4 or GPAT2 | 12573444, 17170135, 17389595 Closed in the default model.
MAR00498 | 9-heptadecenoyl-CoA + sn-glycerol-3-phosphate → 1-acylglycerol-3P-9-heptade + CoA | cytosol | 2.3.1.15 | GPAM or GPAT3 or GPAT4 or GPAT2 | 12573444, 17170135, 17389595 Closed in the default model.
MAR00499 | sn-glycerol-3-phosphate + stearoyl-CoA → 1-acylglycerol-3P-stea + CoA | cytosol | 2.3.1.15 | GPAM or GPAT3 or GPAT4 or GPAT2 | 12573444, 17170135, 17389595 Closed in the default model.
MAR00500 | (13Z)-octadecenoyl-CoA + sn-glycerol-3-phosphate → 1-acylglycerol-3P-13-octade + CoA | cytosol | 2.3.1.15 | GPAM or GPAT3 or GPAT4 or GPAT2 | 12573444, 17170135, 17389595 Closed in the default model.
MAR00501 | cis-vaccenoyl-CoA + sn-glycerol-3-phosphate → 1-acylglycerol-3P-cis-vac + CoA | cytosol | 2.3.1.15 | GPAM or GPAT3 or GPAT4 or GPAT2 | 12573444, 17170135, 17389595 Closed in the default model.
MAR00502 | oleoyl-CoA + sn-glycerol-3-phosphate → 1-acylglycerol-3P-ol + CoA | cytosol | 2.3.1.15 | GPAM or GPAT3 or GPAT4 or GPAT2 | 12573444, 17170135, 17389595 Closed in the default model.
MAR00503 | (9E)-octadecenoyl-CoA + sn-glycerol-3-phosphate → 1-acylglycerol-3P-9-octade + CoA | cytosol | 2.3.1.15 | GPAM or GPAT3 or GPAT4 or GPAT2 | 12573444, 17170135, 17389595 Closed in the default model.
MAR00504 | (7Z)-octadecenoyl-CoA + sn-glycerol-3-phosphate → 1-acylglycerol-3P-7-octade + CoA | cytosol | 2.3.1.15 | GPAM or GPAT3 or GPAT4 or GPAT2 | 12573444, 17170135, 17389595 Closed in the default model.
MAR00505 | (6Z,9Z)-octadecadienoyl-CoA + sn-glycerol-3-phosphate → 1-acylglycerol-3P-6,9-octa + CoA | cytosol | 2.3.1.15 | GPAM or GPAT3 or GPAT4 or GPAT2 | 12573444, 17170135, 17389595 Closed in the default model.
MAR00506 | nonadecanoyl-CoA + sn-glycerol-3-phosphate → 1-acylglycerol-3P-nanode + CoA | cytosol | 2.3.1.15 | GPAM or GPAT3 or GPAT4 or GPAT2 | - Closed in the default model.
MAR00507 | eicosanoyl-CoA + sn-glycerol-3-phosphate → 1-acylglycerol-3P-eico + CoA | cytosol | 2.3.1.15 | GPAM or GPAT3 or GPAT4 or GPAT2 | 12573444, 17170135, 17389595 Closed in the default model.
MAR00508 | (13Z)-eicosenoyl-CoA + sn-glycerol-3-phosphate → 1-acylglycerol-3P-13-eicose + CoA | cytosol | 2.3.1.15 | GPAM or GPAT3 or GPAT4 or GPAT2 | 12573444, 17170135, 17389595 Closed in the default model.
MAR00509 | (11Z)-eicosenoyl-CoA + sn-glycerol-3-phosphate → 1-acylglycerol-3P-11-eico + CoA | cytosol | 2.3.1.15 | GPAM or GPAT3 or GPAT4 or GPAT2 | 12573444, 17170135, 17389595 Closed in the default model.
MAR00510 | 9-eicosenoyl-CoA + sn-glycerol-3-phosphate → 1-acylglycerol-3P-9-eicose + CoA | cytosol | 2.3.1.15 | GPAM or GPAT3 or GPAT4 or GPAT2 | 12573444, 17170135, 17389595 Closed in the default model.
MAR00511 | (8Z,11Z)-eicosadienoyl-CoA + sn-glycerol-3-phosphate → 1-acylglycerol-3P-8,11-eico + CoA | cytosol | 2.3.1.15 | GPAM or GPAT3 or GPAT4 or GPAT2 | 12573444, 17170135, 17389595 Closed in the default model.
MAR00512 | (5Z,8Z,11Z)-eicosatrienoyl-CoA + sn-glycerol-3-phosphate → 1-acylglycerol-3P-5,8,11-eico + CoA | cytosol | 2.3.1.15 | GPAM or GPAT3 or GPAT4 or GPAT2 | 12573444, 17170135, 17389595 Closed in the default model.
MAR00513 | heneicosanoyl-CoA + sn-glycerol-3-phosphate → 1-acylglycerol-3P-heneico + CoA | cytosol | 2.3.1.15 | GPAM or GPAT3 or GPAT4 or GPAT2 | - Closed in the default model.
MAR00514 | docosanoyl-CoA + sn-glycerol-3-phosphate → 1-acylglycerol-3P-docosa + CoA | cytosol | 2.3.1.15 | GPAM or GPAT3 or GPAT4 or GPAT2 | 12573444, 17170135, 17389595 Closed in the default model.
MAR00515 | (13Z)-docosenoyl-CoA + sn-glycerol-3-phosphate → 1-acylglycerol-3P-13-docose + CoA | cytosol | 2.3.1.15 | GPAM or GPAT3 or GPAT4 or GPAT2 | 12573444, 17170135, 17389595 Closed in the default model.
MAR00516 | (11Z)-docosenoyl-CoA + sn-glycerol-3-phosphate → 1-acylglycerol-3P-11-docose + CoA | cytosol | 2.3.1.15 | GPAM or GPAT3 or GPAT4 or GPAT2 | 12573444, 17170135, 17389595 Closed in the default model.
MAR00517 | sn-glycerol-3-phosphate + tricosanoyl-CoA → 1-acylglycerol-3P-trico + CoA | cytosol | 2.3.1.15 | GPAM or GPAT3 or GPAT4 or GPAT2 | 12573444, 17170135, 17389595 Closed in the default model.
MAR00518 | sn-glycerol-3-phosphate + tetracosanoyl-CoA → 1-acylglycerol-3P-tetraco + CoA | cytosol | 2.3.1.15 | GPAM or GPAT3 or GPAT4 or GPAT2 | 12573444, 17170135, 17389595 Closed in the default model.
MAR00519 | (15Z)-tetracosenoyl-CoA + sn-glycerol-3-phosphate → 1-acylglycerol-3P-15-tetra + CoA | cytosol | 2.3.1.15 | GPAM or GPAT3 or GPAT4 or GPAT2 | 12573444, 17170135, 17389595 Closed in the default model.
MAR00520 | hexacosanoyl-CoA + sn-glycerol-3-phosphate → 1-acylglycerol-3P-hexacosa + CoA | cytosol | 2.3.1.15 | GPAM or GPAT3 or GPAT4 or GPAT2 | 12573444, 17170135, 17389595 Closed in the default model.
MAR00521 | hexacosenoyl-CoA + sn-glycerol-3-phosphate → 1-acylglycerol-3P-hexecose + CoA | cytosol | 2.3.1.15 | GPAM or GPAT3 or GPAT4 or GPAT2 | 12573444, 17170135, 17389595 Closed in the default model.
MAR00522 | linolenoyl-CoA + sn-glycerol-3-phosphate → 1-acylglycerol-3P-linolen + CoA | cytosol | 2.3.1.15 | GPAM or GPAT3 or GPAT4 or GPAT2 | 12573444, 17170135, 17389595 Closed in the default model.
MAR00523 | (6Z,9Z,12Z,15Z)-octadecatetraenoyl-CoA + sn-glycerol-3-phosphate → 1-acylglycerol-3P-6,9,12,15-octa + CoA | cytosol | 2.3.1.15 | GPAM or GPAT3 or GPAT4 or GPAT2 | 12573444, 17170135, 17389595 Closed in the default model.
MAR00524 | (8Z,11Z,14Z,17Z)-eicosatetraenoyl-CoA + sn-glycerol-3-phosphate → 1-acylglycerol-3P-8,11,14,17-eico + CoA | cytosol | 2.3.1.15 | GPAM or GPAT3 or GPAT4 or GPAT2 | 12573444, 17170135, 17389595 Closed in the default model.
MAR00525 | (5Z,8Z,11Z,14Z,17Z)-eicosapentaenoyl-CoA + sn-glycerol-3-phosphate → 1-acylglycerol-3P-5,8,11,14,17-eico + CoA | cytosol | 2.3.1.15 | GPAM or GPAT3 or GPAT4 or GPAT2 | 12573444, 17170135, 17389595 Closed in the default model.
MAR00526 | (7Z,10Z,13Z,16Z,19Z)-docosapentaenoyl-CoA + sn-glycerol-3-phosphate → 1-acylglycerol-3P-7,10,13,16,19-docosa + CoA | cytosol | 2.3.1.15 | GPAM or GPAT3 or GPAT4 or GPAT2 | 12573444, 17170135, 17389595 Closed in the default model.
MAR00527 | (9Z,12Z,15Z,18Z,21Z)-tetracosapentaenoyl-CoA + sn-glycerol-3-phosphate → 1-acylglycerol-3P-9,12,15,18,21-tetra + CoA | cytosol | 2.3.1.15 | GPAM or GPAT3 or GPAT4 or GPAT2 | 12573444, 17170135, 17389595 Closed in the default model.
MAR00528 | (6Z,9Z,12Z,15Z,18Z,21Z)-tetracosahexaenoyl-CoA + sn-glycerol-3-phosphate → 1-acylglycerol-3P-6,9,12,15,18,21-tetra + CoA | cytosol | 2.3.1.15 | GPAM or GPAT3 or GPAT4 or GPAT2 | 12573444, 17170135, 17389595 Closed in the default model.
MAR00529 | (4Z,7Z,10Z,13Z,16Z,19Z)-docosahexaenoyl-CoA + sn-glycerol-3-phosphate → 1-acylglycerol-3P-4,7,10,13,16,19-doco + CoA | cytosol | 2.3.1.15 | GPAM or GPAT3 or GPAT4 or GPAT2 | 12573444, 17170135, 17389595 Closed in the default model.
MAR00530 | (11Z,14Z,17Z)-eicosatrienoyl-CoA + sn-glycerol-3-phosphate → 1-acylglycerol-3P-11,14,17-eico + CoA | cytosol | 2.3.1.15 | GPAM or GPAT3 or GPAT4 or GPAT2 | 12573444, 17170135, 17389595 Closed in the default model.
MAR00531 | 13,16,19-docosatrienoyl-CoA + sn-glycerol-3-phosphate → 1-acylglycerol-3P-13,16,19-doco + CoA | cytosol | 2.3.1.15 | GPAM or GPAT3 or GPAT4 or GPAT2 | 12573444, 17170135, 17389595 Closed in the default model.
MAR00532 | 10,13,16,19-docosatetraenoyl-CoA + sn-glycerol-3-phosphate → 1-acylglycerol-3P-10,13,16,19-doco + CoA | cytosol | 2.3.1.15 | GPAM or GPAT3 or GPAT4 or GPAT2 | 12573444, 17170135, 17389595 Closed in the default model.
MAR00533 | 12,15,18,21-tetracosatetraenoyl-CoA + sn-glycerol-3-phosphate → 1-acylglycerol-3P-12,15,18,21-tetra + CoA | cytosol | 2.3.1.15 | GPAM or GPAT3 or GPAT4 or GPAT2 | 12573444, 17170135, 17389595 Closed in the default model.
MAR00534 | linoleoyl-CoA + sn-glycerol-3-phosphate → 1-acylglycerol-3P-lin + CoA | cytosol | 2.3.1.15 | GPAM or GPAT3 or GPAT4 or GPAT2 | 12573444, 17170135, 17389595 Closed in the default model.
MAR00535 | gamma-linolenoyl-CoA + sn-glycerol-3-phosphate → 1-acylglycerol-3P-gamma-lin + CoA | cytosol | 2.3.1.15 | GPAM or GPAT3 or GPAT4 or GPAT2 | 12573444, 17170135, 17389595 Closed in the default model.
MAR00536 | dihomo-gamma-linolenoyl-CoA + sn-glycerol-3-phosphate → 1-acylglycerol-3P-dihomo-gamma + CoA | cytosol | 2.3.1.15 | GPAM or GPAT3 or GPAT4 or GPAT2 | 12573444, 17170135, 17389595 Closed in the default model.
MAR00537 | arachidonyl-CoA + sn-glycerol-3-phosphate → 1-acylglycerol-3P-arach + CoA | cytosol | 2.3.1.15 | GPAM or GPAT3 or GPAT4 or GPAT2 | 12573444, 17170135, 17389595 Closed in the default model.
MAR00538 | (7Z,10Z,13Z,16Z)-docosatetraenoyl-CoA + sn-glycerol-3-phosphate → 1-acylglycerol-3P-7,10,13,16-docosa + CoA | cytosol | 2.3.1.15 | GPAM or GPAT3 or GPAT4 or GPAT2 | 12573444, 17170135, 17389595 Closed in the default model.
MAR00539 | (9Z,12Z,15Z,18Z)-tetracosatetraenoyl-CoA + sn-glycerol-3-phosphate → 1-acylglycerol-3P-9,12,15,18-tetraco + CoA | cytosol | 2.3.1.15 | GPAM or GPAT3 or GPAT4 or GPAT2 | 12573444, 17170135, 17389595 Closed in the default model.
MAR00540 | (6Z,9Z,12Z,15Z,18Z)-tetracosapentaenoyl-CoA + sn-glycerol-3-phosphate → 1-acylglycerol-3P-6,9,12,15,18-tetraco + CoA | cytosol | 2.3.1.15 | GPAM or GPAT3 or GPAT4 or GPAT2 | 12573444, 17170135, 17389595 Closed in the default model.
MAR00541 | (4Z,7Z,10Z,13Z,16Z)-docosapentaenoyl-CoA + sn-glycerol-3-phosphate → 1-acylglycerol-3P-4,7,10,13,16-docosa + CoA | cytosol | 2.3.1.15 | GPAM or GPAT3 or GPAT4 or GPAT2 | 12573444, 17170135, 17389595 Closed in the default model.
MAR00542 | (11Z,14Z)-eicosadienoyl-CoA + sn-glycerol-3-phosphate → 1-acylglycerol-3P-11,14-eicosa + CoA | cytosol | 2.3.1.15 | GPAM or GPAT3 or GPAT4 or GPAT2 | 12573444, 17170135, 17389595 Closed in the default model.
MAR00543 | (13Z,16Z)-docosadienoyl-CoA + sn-glycerol-3-phosphate → 1-acylglycerol-3P-13,16-docosa + CoA | cytosol | 2.3.1.15 | GPAM or GPAT3 or GPAT4 or GPAT2 | 12573444, 17170135, 17389595 Closed in the default model.
MAR00544 | 10,13,16-docosatrienoyl-CoA + sn-glycerol-3-phosphate → 1-acylglycerol-3P-10,13,16-docosa + CoA | cytosol | 2.3.1.15 | GPAM or GPAT3 or GPAT4 or GPAT2 | 12573444, 17170135, 17389595 Closed in the default model.
MAR00673 | 1-acylglycerol-LD-TG1 pool + ATP → ADP + H+ + 1-acylglycerol-3P pool | cytosol | 2.7.1.94 | AGK | - Closed in the default model.
MAR00588 | 1-acylglycerol-3P pool + acyl-CoA pool → CoA + phosphatidate-LD-TAG pool | cytosol | 2.3.1.51 | ABHD5 or AGPAT4 or MBOAT2 or AGPAT5 or AGPAT3 or AGPAT2 or MBOAT1 or LCLAT1 or AGPAT1 | 16620771
MAR00596 | H2O + phosphatidate-LD-TAG pool → 1,2-diacylglycerol-LD-TAG pool + Pi | cytosol | 3.1.3.4 | PLPP1 or LPIN2 or PLPPR2 or PLPPR4 or PLPPR3 or LPIN3 or LPIN1 or PLPP2 or PLPP5 or PLPP3 or PLPP4 | 15258914, 8403799
MAR00674 | 1-acylglycerol-LD-PC pool + ATP → ADP + H+ + 1-acylglycerol-3P pool | cytosol | 2.7.1.94 | AGK | - Closed in the default model.
MAR00675 | 1-acylglycerol-LD-PE pool + ATP → ADP + H+ + 1-acylglycerol-3P pool | cytosol | 2.7.1.94 | AGK | - Closed in the default model.
MAR00676 | 1-acylglycerol-LD-PS pool + ATP → ADP + H+ + 1-acylglycerol-3P pool | cytosol | 2.7.1.94 | AGK | - Closed in the default model.
MAR00677 | 1-acylglycerol-LD-PI pool + ATP → ADP + H+ + 1-acylglycerol-3P pool | cytosol | 2.7.1.94 | AGK | -
MAR00678 | 1-acylglycerol-LD-SM pool + ATP → ADP + H+ + 1-acylglycerol-3P pool | cytosol | 2.7.1.94 | AGK | - Closed in the default model.
MAR04296 | ethanolamine-phosphate + H2O → acetaldehyde + H+ + NH3 + Pi | cytosol | 4.2.3.2 | ETNPPL | 5498429 Closed in the default model.
MAR04390 | DHAP + H2O → glycerone + Pi | extracellular | 3.1.3.1 | ALPL or ALPP or ALPG or ALPI | 1730777, 3042787 Closed in the default model.
MAR05254 | H2O + PC-LD pool → 2-lysolecithin pool + H+ + fatty acid pool | lysosome | 3.1.1.4 | PLA2G10 or PLA2G3 or PLA2G4C or PLA2G4A or PLA2G2D or PLA2G12A or PLA2G5 or PLA2G12B or PLA2G2F or PLA2G4D or PLB1 or PLA2G4F or JMJD7-PLA2G4B or PLA2G1B or PLAAT3 or PLA2G6 or PLA2G2C or PLA2G4E or PLA2G2A or PLA2G2E or PLA2G4B | 11275266, 14744027, 7356635 Closed in the default model.

Genes: AKR1B1, AKR1A1, ADH6, ADH1A, ADH7, ADH1B, ADH5, AKR1B10, ADH4, ADH1C, ALDH3A2, ALDH2, ALDH1B1, ALDH9A1, ALDH7A1, GPAM, GPAT3, GPAT4, GPAT2, ABHD5, AGPAT4, MBOAT2, AGPAT5, AGPAT3, AGPAT2, MBOAT1, LCLAT1, AGPAT1, PLPP1, LPIN2, PLPPR2, PLPPR4, PLPPR3, LPIN3, LPIN1, PLPP2, PLPP5, PLPP3, PLPP4, AGK, ETNPPL, ALPL, ALPP, ALPG, ALPI, PLA2G10, PLA2G3, PLA2G4C, PLA2G4A, PLA2G2D, PLA2G12A, PLA2G5, PLA2G12B, PLA2G2F, PLA2G4D, PLB1, PLA2G4F, JMJD7-PLA2G4B, PLA2G1B, PLAAT3, PLA2G6, PLA2G2C, PLA2G4E, PLA2G2A, PLA2G2E, PLA2G4B

Subsystem: Glycerolipid metabolism